A KEGG organism pathway
Organism: Synechocystis sp. LKSZ1 (Prokaryotes > Bacteria > Cyanobacteriota > Synechocystis)
Genes are placed on KEGG's reference pathway by orthology. The organism may not use every step.
Only part of this genome's gene assignments is listed here.

[Reactions]
  Benzonitrile => Benzoate. Benzonitrile + 2 H2O <=> Benzoate + Ammonia (R05591, EC 3.5.5.1). Catalysed by nitrilase: OLK001_07980.

The pathway described above: Aminobenzoate degradation - Synechocystis sp. LKSZ1
KEGG pathway syns00627
Class: Metabolism > Xenobiotics biodegradation and metabolism
